1965625.0 (lanl/friendlyNets): D-Glutamine and D-glutamate metabolism
Organism: Olsenella sp. An290
3 reactions and 3 genes.
The model file names no subsystems; reactions are grouped by the subsystem or pathway that their identifiers have in BiGG, VMH, KEGG or MetaCyc, so a group may be only a fragment of its pathway.

- UDP-MurNAc + ATP + L-Alanine => UDP-N-acetylmuramoyl-L-alanine + ADP + Phosphate + H+ in the cytosol. UDP-N-acetylmuramate:L-alanine ligase (ADP-forming) (EC 6.3.2.8), encoded by WP_087321655.1.
- D-Glutamate + ATP + UDP-N-acetylmuramoyl-L-alanine => ADP + Phosphate + H+ + UDP-N-acetylmuramoyl-L-alanyl-D-glutamate in the cytosol. UDP-N-acetylmuramoyl-L-alanine:D-glutamate ligase(ADP-forming) (EC 6.3.2.9), encoded by WP_087321658.1.
- L-Glutamate <=> D-Glutamate in the cytosol. glutamate racemase (EC 5.1.1.3), encoded by WP_087322389.1.

Genes: WP_087321655.1, WP_087321658.1, WP_087322389.1